One subsystem of AGORA2 Streptococcus agalactiae LADL 90 503, a genome-scale metabolic model of Streptococcus agalactiae LADL 90 503, version 2.01: 18 reactions and 3 genes.

- L-alanyl-L-aspartate + H2O <=> L-alanine + L-aspartate in the cytosol. Hydrolysis of L-alanyl-L-aspartate (EC 3.4.11.23), encoded by (GBS90503_RS07655 or QOR44_RS04050 [WP_000631567.1]) or GBS90503_RS08075.
- L-alanyl-L-glutamine + H2O <=> L-alanine + L-glutamine in the cytosol. Hydrolysis of L-alanyl-L-glutamine (EC 3.4.11.23), encoded by (GBS90503_RS07655 or QOR44_RS04050 [WP_000631567.1]) or GBS90503_RS08075.
- L-alanyl-L-glutamate + H2O <=> L-alanine + L-glutamate in the cytosol. Hydrolysis of L-alanyl-L-glutamate (EC 3.4.11.23), encoded by (QOR44_RS04050 [WP_000631567.1] or GBS90503_RS07655) or GBS90503_RS08075.
- L-alanylglycine + H2O <=> L-alanine + Glycine in the cytosol. Hydrolysis of L-alanylglycine (EC 3.4.11.23), encoded by (GBS90503_RS07655 or QOR44_RS04050 [WP_000631567.1]) or GBS90503_RS08075.
- L-alanyl-L-histidine + H2O <=> L-alanine + L-histidine in the cytosol. Hydrolysis of L-alanyl-L-histidine (EC 3.4.11.23), encoded by (QOR44_RS04050 [WP_000631567.1] or GBS90503_RS07655) or GBS90503_RS08075.
- L-alanyl-L-leucine + H2O <=> L-alanine + L-leucine in the cytosol. Hydrolysis of L-alanyl-L-leucine (EC 3.4.11.23), encoded by (QOR44_RS04050 [WP_000631567.1] or GBS90503_RS07655) or GBS90503_RS08075.
- L-alanyl-L-threonine + H2O <=> L-alanine + L-threonine in the cytosol. Hydrolysis of L-alanyl-L-threonine (EC 3.4.11.23), encoded by (GBS90503_RS07655 or QOR44_RS04050 [WP_000631567.1]) or GBS90503_RS08075.
- H2O + L-methionyl-L-alanine <=> L-alanine + L-methionine in the cytosol. Hydrolysis of L-methionyl-L-alanine (EC 3.4.11.23), encoded by (QOR44_RS04050 [WP_000631567.1] or GBS90503_RS07655) or GBS90503_RS08075.
- Glycyl-L-methionine + H2O <=> Glycine + L-methionine in the cytosol. Hydrolysis of Glycyl-L-methionine (EC 3.4.11.23), encoded by (QOR44_RS04050 [WP_000631567.1] or GBS90503_RS07655) or GBS90503_RS08075.
- Glycyl-L-asparagine + H2O <=> L-asparagine + Glycine in the cytosol. Hydrolysis of Glycyl-L-asparagine (EC 3.4.11.23), encoded by (QOR44_RS04050 [WP_000631567.1] or GBS90503_RS07655) or GBS90503_RS08075.
- Glycyl-L-aspartate + H2O <=> L-aspartate + Glycine in the cytosol. Hydrolysis of Glycyl-L-aspartate (EC 3.4.11.23), encoded by (QOR44_RS04050 [WP_000631567.1] or GBS90503_RS07655) or GBS90503_RS08075.
- Glycyl-L-glutamine + H2O <=> L-glutamine + Glycine in the cytosol. Hydrolysis of Glycyl-L-glutamine (EC 3.4.11.23), encoded by (GBS90503_RS07655 or QOR44_RS04050 [WP_000631567.1]) or GBS90503_RS08075.
- Glycyl-L-glutamate + H2O <=> L-glutamate + Glycine in the cytosol. Hydrolysis of Glycyl-L-glutamate (EC 3.4.11.23), encoded by (QOR44_RS04050 [WP_000631567.1] or GBS90503_RS07655) or GBS90503_RS08075.
- Glycylleucine + H2O <=> Glycine + L-leucine in the cytosol. Hydrolysis of Glycylleucine (EC 3.4.11.2), encoded by (QOR44_RS04050 [WP_000631567.1] or GBS90503_RS07655) or GBS90503_RS08075.
- Glycylphenylalanine + H2O <=> Glycine + L-phenylalanine in the cytosol. Hydrolysis of Glycylphenylalanine (EC 3.4.11.2), encoded by (QOR44_RS04050 [WP_000631567.1] or GBS90503_RS07655) or GBS90503_RS08075.
- Glycylproline + H2O <=> Glycine + L-proline in the cytosol. Hydrolysis of Prolylglycine (EC 3.4.13.18), encoded by (QOR44_RS04050 [WP_000631567.1] or GBS90503_RS07655) or GBS90503_RS08075.
- Glycyl-L-tyrosine + H2O <=> Glycine + L-tyrosine in the cytosol. Hydrolysis of Glycyl-L-tyrosine (EC 3.4.11.23), encoded by (GBS90503_RS07655 or QOR44_RS04050 [WP_000631567.1]) or GBS90503_RS08075.
- Gly-Cys + H2O => L-cysteine + Glycine in the cytosol. Gly-Cys aminopeptidase, encoded by (QOR44_RS04050 [WP_000631567.1] or GBS90503_RS07655) or GBS90503_RS08075.

Genes: GBS90503_RS07655, QOR44_RS04050, GBS90503_RS08075

Subsystem: Peptide metabolism